# Biosynthesis of secondary metabolites - Pantoea alhagi (part 2 of 3)
KEGG pathway palh01110
Organism: Pantoea alhagi (Prokaryotes > Bacteria > Enterobacteria > Pantoea)
The steps and any description are KEGG's general ones. This genome's genes are matched to them by orthology.

Trehalose biosynthesis, D-glucose-1P => trehalose (module M00565, complete in this genome):
4. Starch <=> Maltodextrin. Starch + n H2O <=> (n+1) Maltodextrin (R11261, EC 3.2.1.68). Catalysed by isoamylase: B1H58_15690.
5. Maltodextrin <=> 1-alpha-D-[(1->4)-alpha-D-Glucosyl](n-1)-alpha-D-glucopyranoside (R01824, EC 5.4.99.15). Catalysed by (1->4)-alpha-D-glucan 1-alpha-D-glucosylmutase: B1H58_15695.
6. 1-alpha-D-[(1->4)-alpha-D-Glucosyl](n-1)-alpha-D-glucopyranoside <=> alpha,alpha-Trehalose. 1-alpha-D-[(1->4)-alpha-D-Glucosyl](n-1)-alpha-D-glucopyranoside + H2O <=> alpha,alpha-Trehalose + Maltodextrin (R11256, EC 3.2.1.141). Catalysed by maltooligosyltrehalose trehalohydrolase: B1H58_15700.

Pantothenate biosynthesis, valine/L-aspartate => pantothenate (module M00119, complete in this genome):
1. L-Valine <=> 3-Methyl-2-oxobutanoic acid. Reaction R01214 (B1H58_08460), as in step 5 of module M00019.
2. 3-Methyl-2-oxobutanoic acid <=> 2-Dehydropantoate. 5,10-Methylenetetrahydrofolate + 3-Methyl-2-oxobutanoic acid + H2O <=> Tetrahydrofolate + 2-Dehydropantoate (R01226, EC 2.1.2.11). Catalysed by 3-methyl-2-oxobutanoate hydroxymethyltransferase: B1H58_03205.
3. 2-Dehydropantoate <=> (R)-Pantoate. (R)-Pantoate + NADP+ <=> 2-Dehydropantoate + NADPH + H+ (R02472, EC 1.1.1.169). Catalysed by 2-dehydropantoate 2-reductase: B1H58_01920.
4. New starting compound: L-Aspartate <=> beta-Alanine. L-Aspartate <=> beta-Alanine + CO2 (R00489, EC 4.1.1.11). Catalysed by aspartate 1-decarboxylase: B1H58_03215.
5. (R)-Pantoate + beta-Alanine <=> Pantothenate. ATP + (R)-Pantoate + beta-Alanine <=> AMP + Diphosphate + Pantothenate (R02473, EC 6.3.2.1). Catalysed by pantoate--beta-alanine ligase: B1H58_03210.

Leucine biosynthesis, 2-oxoisovalerate => 2-oxoisocaproate (module M00432, complete in this genome):
1. 3-Methyl-2-oxobutanoic acid + Acetyl-CoA <=> alpha-Isopropylmalate. alpha-Isopropylmalate + CoA <=> Acetyl-CoA + 3-Methyl-2-oxobutanoic acid + H2O (R01213, EC 2.3.3.13). Catalysed by 2-isopropylmalate synthase: B1H58_03590.
2. alpha-Isopropylmalate <=> (2R,3S)-3-Isopropylmalate. alpha-Isopropylmalate <=> 2-Isopropylmaleate + H2O (R03968, EC 4.2.1.33). Catalysed by 3-isopropylmalate/(R)-2-methylmalate dehydratase large subunit: B1H58_03600; 3-isopropylmalate/(R)-2-methylmalate dehydratase small subunit: B1H58_03605. Then: (2R,3S)-3-Isopropylmalate <=> 2-Isopropylmaleate + H2O (R04001, EC 4.2.1.33). Catalysed by 3-isopropylmalate/(R)-2-methylmalate dehydratase large subunit: B1H58_03600; 3-isopropylmalate/(R)-2-methylmalate dehydratase small subunit: B1H58_03605.
3. (2R,3S)-3-Isopropylmalate => 4-Methyl-2-oxopentanoate. (2R,3S)-3-Isopropylmalate + NAD+ <=> (2S)-2-Isopropyl-3-oxosuccinate + NADH + H+ (R04426, EC 1.1.1.85). Catalysed by 3-isopropylmalate dehydrogenase: B1H58_03595. Then: 4-Methyl-2-oxopentanoate + CO2 <=> (2S)-2-Isopropyl-3-oxosuccinate (R01652). Non-enzymatic.

dTDP-L-Rha biosynthesis, Glc-1P => dTDP-L-Rha (module M00793, complete in this genome):
1. D-Glucose 1-phosphate <=> dTDP-glucose. dTTP + D-Glucose 1-phosphate <=> Diphosphate + dTDP-glucose (R02328, EC 2.7.7.24). Catalysed by glucose-1-phosphate thymidylyltransferase: B1H58_08540, B1H58_15715.
2. dTDP-glucose <=> dTDP-4-oxo-6-deoxy-D-glucose. dTDP-glucose <=> dTDP-4-oxo-6-deoxy-D-glucose + H2O (R06513, EC 4.2.1.46). Catalysed by dTDP-glucose 4,6-dehydratase: B1H58_08535.
3. dTDP-4-oxo-6-deoxy-D-glucose <=> dTDP-4-dehydro-beta-L-rhamnose (R06514, EC 5.1.3.13). Catalysed by dTDP-4-dehydrorhamnose 3,5-epimerase: B1H58_15710.
4. dTDP-4-dehydro-beta-L-rhamnose <=> dTDP-L-rhamnose. dTDP-L-rhamnose + NADP+ <=> dTDP-4-dehydro-beta-L-rhamnose + NADPH + H+ (R02777, EC 1.1.1.133). Catalysed by dTDP-4-dehydrorhamnose reductase: B1H58_15705.

Zeaxanthin biosynthesis, lycopene => beta-carotene => zeaxanthin (module M01045, complete in this genome):
1. Lycopene <=> gamma-Carotene (R05341, EC 5.5.1.19). Catalysed by lycopene beta-cyclase: B1H58_04575.
2. gamma-Carotene <=> beta-Carotene (R03824, EC 5.5.1.19). Catalysed by lycopene beta-cyclase: B1H58_04575.
3. beta-Carotene <=> beta-Cryptoxanthin. beta-Carotene + 2 Reduced ferredoxin + H+ + Oxygen <=> beta-Cryptoxanthin + 2 Oxidized ferredoxin + H2O (R07558, EC 1.14.15.24). Catalysed by beta-carotene 3-hydroxylase: B1H58_04560.
4. beta-Cryptoxanthin <=> Zeaxanthin. beta-Cryptoxanthin + 2 Reduced ferredoxin + H+ + Oxygen <=> Zeaxanthin + 2 Oxidized ferredoxin + H2O (R07559, EC 1.14.15.24). Catalysed by beta-carotene 3-hydroxylase: B1H58_04560.

Phenylalanine biosynthesis, chorismate => phenylpyruvate => phenylalanine (module M00024, complete in this genome):
1. Chorismate <=> Prephenate (R01715, EC 5.4.99.5). Catalysed by chorismate mutase: B1H58_19390; chorismate mutase / prephenate dehydratase: B1H58_11765; chorismate mutase / prephenate dehydrogenase: tyrA (B1H58_11755).
2. Prephenate <=> Phenylpyruvate. Prephenate <=> Phenylpyruvate + H2O + CO2 (R01373, EC 4.2.1.51). Catalysed by chorismate mutase / prephenate dehydratase: B1H58_11765.
3. Phenylpyruvate <=> L-Phenylalanine. L-Phenylalanine + 2-Oxoglutarate <=> Phenylpyruvate + L-Glutamate (R00694, EC 2.6.1.1, 2.6.1.57, 2.6.1.9). Catalysed by aspartate aminotransferase: B1H58_00110; histidinol-phosphate aminotransferase: B1H58_14635; aromatic-amino-acid transaminase: B1H58_09315.

C10-C20 isoprenoid biosynthesis, bacteria (module M00364, complete in this genome):
1. Dimethylallyl diphosphate + Isopentenyl diphosphate <=> Geranyl diphosphate. Dimethylallyl diphosphate + Isopentenyl diphosphate <=> Diphosphate + Geranyl diphosphate (R01658, EC 2.5.1.1). Catalysed by farnesyl diphosphate synthase: B1H58_01940; geranylgeranyl diphosphate synthase, type II: B1H58_04590.
2. Geranyl diphosphate + Isopentenyl diphosphate <=> trans,trans-Farnesyl diphosphate. Geranyl diphosphate + Isopentenyl diphosphate <=> Diphosphate + trans,trans-Farnesyl diphosphate (R02003, EC 2.5.1.10). Catalysed by farnesyl diphosphate synthase: B1H58_01940; geranylgeranyl diphosphate synthase, type II: B1H58_04590.
3. trans,trans-Farnesyl diphosphate + Isopentenyl diphosphate <=> Geranylgeranyl diphosphate. trans,trans-Farnesyl diphosphate + Isopentenyl diphosphate <=> Diphosphate + Geranylgeranyl diphosphate (R02061, EC 2.5.1.29). Catalysed by geranylgeranyl diphosphate synthase, type II: B1H58_04590.

Cysteine biosynthesis, serine => cysteine (module M00021, complete in this genome):
1. L-Serine <=> O-Acetyl-L-serine. L-Serine + Acetyl-CoA <=> O-Acetyl-L-serine + CoA (R00586, EC 2.3.1.30). Catalysed by serine O-acetyltransferase: B1H58_08170.
2. O-Acetyl-L-serine + Hydrogen sulfide <=> L-Cysteine. O-Acetyl-L-serine + Hydrogen sulfide <=> L-Cysteine + Acetate (R00897, EC 2.5.1.47). Catalysed by cysteine synthase: B1H58_01820, B1H58_13055.

Lysine biosynthesis, DAP aminotransferase pathway, aspartate => lysine (module M00527, partly present):
1. L-Aspartate <=> 4-Phospho-L-aspartate. Reaction R00480 (B1H58_02425, B1H58_09135, B1H58_03830, metL), as in step 1 of module M00018.
2. 4-Phospho-L-aspartate <=> L-Aspartate 4-semialdehyde. Reaction R02291 (B1H58_06115), as in step 2 of module M00018.
3. L-Aspartate 4-semialdehyde <=> (2S,4S)-4-Hydroxy-2,3,4,5-tetrahydrodipicolinate. L-Aspartate 4-semialdehyde + Pyruvate <=> (2S,4S)-4-Hydroxy-2,3,4,5-tetrahydrodipicolinate + H2O (R10147, EC 4.3.3.7). Catalysed by 4-hydroxy-tetrahydrodipicolinate synthase: B1H58_03300, B1H58_12775, B1H58_18970.
4. (2S,4S)-4-Hydroxy-2,3,4,5-tetrahydrodipicolinate <=> 2,3,4,5-Tetrahydrodipicolinate. 2,3,4,5-Tetrahydrodipicolinate + NAD+ + H2O <=> (2S,4S)-4-Hydroxy-2,3,4,5-tetrahydrodipicolinate + NADH + H+ (R04198, EC 1.17.1.8). Catalysed by 4-hydroxy-tetrahydrodipicolinate reductase: B1H58_03735. Alternatively: 2,3,4,5-Tetrahydrodipicolinate + NADP+ + H2O <=> (2S,4S)-4-Hydroxy-2,3,4,5-tetrahydrodipicolinate + NADPH + H+ (R04199, EC 1.17.1.8). Catalysed by 4-hydroxy-tetrahydrodipicolinate reductase: B1H58_03735.
5. 2,3,4,5-Tetrahydrodipicolinate <=> LL-2,6-Diaminoheptanedioate. Reaction R07613. No gene is listed for this step.
6. LL-2,6-Diaminoheptanedioate <=> meso-2,6-Diaminoheptanedioate (R02735, EC 5.1.1.7). Catalysed by diaminopimelate epimerase: B1H58_08655.
7. meso-2,6-Diaminoheptanedioate <=> L-Lysine. meso-2,6-Diaminoheptanedioate <=> L-Lysine + CO2 (R00451, EC 4.1.1.20). Catalysed by diaminopimelate decarboxylase: B1H58_11165.

Ornithine-ammonia cycle (module M00978, partly present):
1. Ammonia <=> L-Glutamine. ATP + L-Glutamate + Ammonia <=> ADP + Orthophosphate + L-Glutamine (R00253, EC 6.3.1.2). Catalysed by glutamine synthetase: B1H58_07880.
2. L-Glutamine <=> Carbamoyl phosphate. 2 ATP + L-Glutamine + HCO3- + H2O <=> 2 ADP + Orthophosphate + L-Glutamate + Carbamoyl phosphate (R00575, EC 6.3.5.5). Catalysed by carbamoyl-phosphate synthase large subunit: carB (B1H58_03720); carbamoyl-phosphate synthase small subunit: B1H58_03725.
3. Carbamoyl phosphate <=> L-Citrulline. Carbamoyl phosphate + L-Ornithine <=> Orthophosphate + L-Citrulline (R01398, EC 2.1.3.3). Catalysed by ornithine carbamoyltransferase: B1H58_04895.
4. L-Citrulline <=> N-(L-Arginino)succinate. ATP + L-Citrulline + L-Aspartate <=> AMP + Diphosphate + N-(L-Arginino)succinate (R01954, EC 6.3.4.5). Catalysed by argininosuccinate synthase: B1H58_08345.
5. N-(L-Arginino)succinate <=> L-Arginine. N-(L-Arginino)succinate <=> Fumarate + L-Arginine (R01086, EC 4.3.2.1). Catalysed by argininosuccinate lyase: B1H58_08350.
6. L-Arginine <=> CO2 + Ammonia. Reaction R13308. No gene is listed for this step.

Glyoxylate cycle (module M00012, partly present):
1. Acetyl-CoA + Oxaloacetate <=> Citrate. Citrate + CoA <=> Acetyl-CoA + H2O + Oxaloacetate (R00351, EC 2.3.3.1). Catalysed by citrate synthase: B1H58_01115.
2. Citrate <=> cis-Aconitate. Citrate <=> cis-Aconitate + H2O (R01325, EC 4.2.1.3). Catalysed by aconitate hydratase A / 2-methylisocitrate dehydratase: B1H58_16920.
3. cis-Aconitate <=> Isocitrate. Isocitrate <=> cis-Aconitate + H2O (R01900, EC 4.2.1.3). Catalysed by aconitate hydratase A / 2-methylisocitrate dehydratase: B1H58_16920.
4. Isocitrate <=> Glyoxylate. Reaction R00479. No gene is listed for this step.
5. Acetyl-CoA + Glyoxylate => (S)-Malate. Reaction R00472 or R00473 then R10612. No gene is listed for this step.
6. (S)-Malate <=> Oxaloacetate. (S)-Malate + NAD+ <=> Oxaloacetate + NADH + H+ (R00342, EC 1.1.1.37). Catalysed by malate dehydrogenase: B1H58_05255.

Lutein biosynthesis, plants, lycopene => lutein (module M01040, partly present):
1. Lycopene <=> delta-Carotene. Reaction R06963. No gene is listed for this step.
2. delta-Carotene <=> alpha-Carotene (R06962, EC 5.5.1.19). Catalysed by lycopene beta-cyclase: B1H58_04575.
3. alpha-Carotene <=> Zeinoxanthin. alpha-Carotene + 2 Reduced ferredoxin + H+ + Oxygen <=> Zeinoxanthin + 2 Oxidized ferredoxin + H2O (R07530, EC 1.14.15.24). Catalysed by beta-carotene 3-hydroxylase: B1H58_04560.
4. Zeinoxanthin <=> Lutein. Reaction R07531. No gene is listed for this step.

Further reactions:
* 3-Oxo-OPC8-CoA <=> OPC6-CoA. OPC6-CoA + Acetyl-CoA <=> CoA + 3-Oxo-OPC8-CoA (R07891, EC 2.3.1.16). Catalysed by acetyl-CoA acyltransferase: B1H58_08820, B1H58_13345.
* 3-Oxo-OPC6-CoA <=> OPC4-CoA. OPC4-CoA + Acetyl-CoA <=> CoA + 3-Oxo-OPC6-CoA (R07895, EC 2.3.1.16). Catalysed by acetyl-CoA acyltransferase: B1H58_08820, B1H58_13345.
* 3-Oxo-OPC4-CoA <=> (+)-7-Isojasmonic acid CoA. (+)-7-Isojasmonic acid CoA + Acetyl-CoA <=> CoA + 3-Oxo-OPC4-CoA (R07899, EC 2.3.1.16). Catalysed by acetyl-CoA acyltransferase: B1H58_08820, B1H58_13345.
* Acetyl-CoA <=> Acetoacetyl-CoA. 2 Acetyl-CoA <=> CoA + Acetoacetyl-CoA (R00238, EC 2.3.1.16). Catalysed by acetyl-CoA acyltransferase: B1H58_08820, B1H58_13345.
* trans-Anhydromevalonate 5-phosphate <=> Isopentenyl phosphate. trans-Anhydromevalonate 5-phosphate <=> Isopentenyl phosphate + CO2 (R12895, EC 4.1.1.126). Catalysed by flavin prenyltransferase: B1H58_13530, B1H58_17530.
* 2-Phosphoglycolate <=> Glycolate. 2-Phosphoglycolate + H2O <=> Glycolate + Orthophosphate (R01334, EC 3.1.3.18). Catalysed by phosphoglycolate phosphatase: B1H58_05880.
* Hydrogen peroxide <=> Oxygen. 2 Hydrogen peroxide <=> Oxygen + 2 H2O (R00009, EC 1.11.1.6). Catalysed by catalase: B1H58_13785, B1H58_18360, B1H58_19410.
* Glycine <=> L-Serine. 5,10-Methylenetetrahydrofolate + Glycine + H2O <=> Tetrahydrofolate + L-Serine (R00945, EC 2.1.2.1). Catalysed by glycine hydroxymethyltransferase: B1H58_12400.
* Hydroxypyruvate <=> D-Glycerate. D-Glycerate + NAD+ <=> Hydroxypyruvate + NADH + H+ (R01388, EC 1.1.1.81). Catalysed by glyoxylate/hydroxypyruvate/2-ketogluconate reductase: B1H58_07465; glyoxylate/hydroxypyruvate reductase: B1H58_18730.
* Hydroxypyruvate <=> D-Glycerate. D-Glycerate + NADP+ <=> Hydroxypyruvate + NADPH + H+ (R01392, EC 1.1.1.79, 1.1.1.81). Catalysed by glyoxylate/hydroxypyruvate/2-ketogluconate reductase: B1H58_07465; glyoxylate/hydroxypyruvate reductase: B1H58_18730.
* Glycine <=> Ammonia. Glycine + Tetrahydrofolate + NAD+ <=> 5,10-Methylenetetrahydrofolate + Ammonia + CO2 + NADH + H+ (R01221, EC 1.4.1.27). Catalysed by glycine cleavage system P protein (glycine dehydrogenase): B1H58_11075; dihydrolipoyl dehydrogenase: B1H58_03375; glycine cleavage system T protein (aminomethyltransferase): B1H58_11065; glycine cleavage system H protein: B1H58_11070.
* D-Fructose 6-phosphate <=> D-Mannose 6-phosphate. D-Mannose 6-phosphate <=> D-Fructose 6-phosphate (R00772, EC 5.3.1.8). Catalysed by mannose-6-phosphate isomerase: B1H58_15010, B1H58_17850.
* Anthraniloyl-CoA <=> 2-Methylquinolin-4-ol. Anthraniloyl-CoA + 2 Malonyl-CoA <=> 2-Methylquinolin-4-ol + 3 CO2 + 3 CoA (R12049, EC 2.3.1.-). Catalysed by acyl carrier protein: B1H58_07115, B1H58_07120, B1H58_19765.
* Indoleglycerol phosphate <=> Indole. Indoleglycerol phosphate <=> Indole + D-Glyceraldehyde 3-phosphate (R02340, EC 4.2.1.20). Catalysed by tryptophan synthase alpha chain: B1H58_16840; tryptophan synthase beta chain: B1H58_16845.
* L-Methionine <=> S-Adenosyl-L-methionine. Orthophosphate + Diphosphate + S-Adenosyl-L-methionine <=> ATP + L-Methionine + H2O (R00177, EC 2.5.1.6). Catalysed by S-adenosylmethionine synthetase: B1H58_10955.
* Canthaxanthin <=> Phoenicoxanthin. Canthaxanthin + 2 Reduced ferredoxin + H+ + Oxygen <=> Phoenicoxanthin + 2 Oxidized ferredoxin + H2O (R07568, EC 1.14.15.24). Catalysed by beta-carotene 3-hydroxylase: B1H58_04560.
* Phoenicoxanthin <=> Astaxanthin. Phoenicoxanthin + 2 Reduced ferredoxin + H+ + Oxygen <=> Astaxanthin + 2 Oxidized ferredoxin + H2O (R07572, EC 1.14.15.24). Catalysed by beta-carotene 3-hydroxylase: B1H58_04560.
* Prephenate <=> L-Arogenate. Oxaloacetate + L-Arogenate <=> L-Aspartate + Prephenate (R01731, EC 2.6.1.57). Catalysed by aromatic-amino-acid transaminase: B1H58_09315.
* L-Arogenate <=> L-Phenylalanine. L-Arogenate <=> L-Phenylalanine + H2O + CO2 (R00691, EC 4.2.1.51). Catalysed by chorismate mutase / prephenate dehydratase: B1H58_11765.
* L-Lysine <=> Cadaverine. L-Lysine <=> Cadaverine + CO2 (R00462, EC 4.1.1.18). Catalysed by lysine decarboxylase: B1H58_02985, B1H58_15020.
* Cadaverine => N-Hydroxycadaverine. Cadaverine + FADH2 + Oxygen <=> N-Hydroxycadaverine + FAD + H2O (R13598, EC 1.14.13.-). Catalysed by putrescine/cadaverine/1,3-diaminopropane N-hydroxylase: B1H58_16085.
* L-Glutamate + L-Cysteine => gamma-L-Glutamyl-L-cysteine. ATP + L-Glutamate + L-Cysteine <=> ADP + Orthophosphate + gamma-L-Glutamyl-L-cysteine (R00894, EC 6.3.2.2). Catalysed by glutamate---cysteine ligase: B1H58_11695.
* trans,trans-Farnesyl diphosphate <=> di-trans,poly-cis-Undecaprenyl diphosphate. trans,trans-Farnesyl diphosphate + 8 Isopentenyl diphosphate <=> di-trans,poly-cis-Undecaprenyl diphosphate + 8 Diphosphate (R06447, EC 2.5.1.31). Catalysed by undecaprenyl diphosphate synthase: B1H58_03050.
* trans,trans-Farnesyl diphosphate <=> all-trans-Octaprenyl diphosphate. trans,trans-Farnesyl diphosphate + 5 Isopentenyl diphosphate <=> all-trans-Octaprenyl diphosphate + 5 Diphosphate (R09248, EC 2.5.1.90). Catalysed by octaprenyl-diphosphate synthase: B1H58_05095.
* Acyl-carrier protein + Malonyl-CoA <=> Malonyl-[acyl-carrier protein]. Malonyl-CoA + Acyl-carrier protein <=> CoA + Malonyl-[acyl-carrier protein] (R01626, EC 2.3.1.39). Catalysed by [acyl-carrier-protein] S-malonyltransferase: B1H58_19775.
* Acetyl-CoA <=> Malonyl-CoA. ATP + Acetyl-CoA + HCO3- <=> ADP + Orthophosphate + Malonyl-CoA (R00742, EC 6.4.1.2). Catalysed by acetyl-CoA carboxylase, biotin carboxylase subunit: B1H58_05375; acetyl-CoA carboxylase carboxyl transferase subunit alpha: B1H58_02995; acetyl-CoA carboxylase carboxyl transferase subunit beta: B1H58_13455; acetyl-CoA carboxylase biotin carboxyl carrier protein: B1H58_05370.
* Acetate <=> Acetyl-CoA. ATP + Acetate + CoA <=> AMP + Diphosphate + Acetyl-CoA (R00235, EC 6.2.1.1). Catalysed by acetyl-CoA synthetase: B1H58_09500.
* Propanoyl-CoA + Acetyl-CoA <=> 2-Methylacetoacetyl-CoA. Propanoyl-CoA + Acetyl-CoA <=> CoA + 2-Methylacetoacetyl-CoA (R00927, EC 2.3.1.16). Catalysed by acetyl-CoA acyltransferase: B1H58_08820, B1H58_13345.
* cis-beta-D-Glucosyl-2-hydroxycinnamate <=> cis-2-Hydroxycinnamate. cis-beta-D-Glucosyl-2-hydroxycinnamate + H2O <=> cis-2-Hydroxycinnamate + D-Glucose (R04998, EC 3.2.1.21). Catalysed by beta-glucosidase: B1H58_00675.
* Acetaldehyde <=> Acetate. Acetaldehyde + NADP+ + H2O <=> Acetate + NADPH + H+ (R00711, EC 1.2.1.-). Catalysed by aldehyde dehydrogenase: B1H58_18700.
* Malonyl-CoA <=> Dodecanoyl-[acyl-carrier protein]. Malonyl-CoA + Acetyl-CoA <=> Dodecanoyl-[acyl-carrier protein] (R11671). Catalysed by 3-oxoacyl-[acyl-carrier protein] reductase: B1H58_03330, B1H58_07060, fabG (B1H58_19770); enoyl-[acyl-carrier protein] reductase I: B1H58_17025; [acyl-carrier-protein] S-malonyltransferase: B1H58_19775.
* L-Aspartate <=> Oxaloacetate. L-Aspartate + 2-Oxoglutarate <=> Oxaloacetate + L-Glutamate (R00355, EC 2.6.1.1). Catalysed by aspartate aminotransferase: B1H58_00110.
* Oxaloacetate <=> Phosphoenolpyruvate. ATP + Oxaloacetate <=> ADP + Phosphoenolpyruvate + CO2 (R00341, EC 4.1.1.49). Catalysed by phosphoenolpyruvate carboxykinase (ATP): B1H58_05970.
* Pyruvate <=> Phosphoenolpyruvate. ATP + Pyruvate + H2O <=> AMP + Phosphoenolpyruvate + Orthophosphate (R00199, EC 2.7.9.2). Catalysed by pyruvate, water dikinase: B1H58_18200.
* Pyruvate <=> Phosphoenolpyruvate. ATP + Pyruvate <=> ADP + Phosphoenolpyruvate (R00200, EC 2.7.1.40). Catalysed by pyruvate kinase: B1H58_16095, B1H58_18130.
* Pyruvate <=> Acetyl-CoA. Pyruvate + CoA + NAD+ <=> Acetyl-CoA + CO2 + NADH + H+ (R00209, EC 1.2.1.104). Catalysed by pyruvate dehydrogenase E1 component: B1H58_03385; dihydrolipoyl dehydrogenase: B1H58_03375; pyruvate dehydrogenase E2 component (dihydrolipoyllysine-residue acetyltransferase): aceF (B1H58_03380).
* 4-Coumarate <=> 4-Hydroxystyrene. 4-Coumarate <=> 4-Hydroxystyrene + CO2 (R02952, EC 4.1.1.102). Catalysed by flavin prenyltransferase: B1H58_13530, B1H58_17530.
* L-Tyrosine <=> 3-(4-Hydroxyphenyl)pyruvate. L-Tyrosine + 2-Oxoglutarate <=> 3-(4-Hydroxyphenyl)pyruvate + L-Glutamate (R00734, EC 2.6.1.1, 2.6.1.57, 2.6.1.9). Catalysed by aspartate aminotransferase: B1H58_00110; histidinol-phosphate aminotransferase: B1H58_14635; aromatic-amino-acid transaminase: B1H58_09315.
* all-trans-Neurosporene <=> beta-Zeacarotene (R04801, EC 5.5.1.19). Catalysed by lycopene beta-cyclase: B1H58_04575.
* Dimethylallyl diphosphate <=> tRNA containing 6-isopentenyladenosine. Dimethylallyl diphosphate + tRNA adenine <=> Diphosphate + tRNA containing 6-isopentenyladenosine (R01122, EC 2.5.1.75). Catalysed by tRNA dimethylallyltransferase: B1H58_09935.
* Dimethylallyl diphosphate <=> 1-Hydroxy-2-methyl-2-butenyl 4-diphosphate. Dimethylallyl diphosphate + 2 Oxidized ferredoxin + H2O <=> 1-Hydroxy-2-methyl-2-butenyl 4-diphosphate + 2 Reduced ferredoxin + 2 H+ (R08210, EC 1.17.7.4). Catalysed by 4-hydroxy-3-methylbut-2-en-1-yl diphosphate reductase: B1H58_03740.
* Menaquinone <=> Menaquinol. Menaquinone + H+ + NADH <=> Menaquinol + NAD+ (R02964, EC 1.6.5.2). Catalysed by NAD(P)H dehydrogenase (quinone): B1H58_19085; NAD(P)H dehydrogenase (quinone): B1H58_20165.
* Isochorismate <=> Salicylate. Isochorismate <=> Salicylate + Pyruvate (R06602, EC 4.2.99.21). Catalysed by isochorismate pyruvate lyase: B1H58_01220.
* Phylloquinol <=> Phylloquinone. Phylloquinone + NADH + H+ <=> Phylloquinol + NAD+ (R03816, EC 1.6.5.2). Catalysed by NAD(P)H dehydrogenase (quinone): B1H58_19085; NAD(P)H dehydrogenase (quinone): B1H58_20165.
* (S)-2-Acetolactate <=> (R)-Acetoin. (S)-2-Acetolactate <=> (R)-Acetoin + CO2 (R02948, EC 4.1.1.5). Catalysed by acetolactate decarboxylase: B1H58_07745.
* Diacetyl <=> (S)-Acetoin. Diacetyl + NADH + H+ <=> (S)-Acetoin + NAD+ (R09078, EC 1.1.1.304). Catalysed by meso-butanediol dehydrogenase / (S,S)-butanediol dehydrogenase / diacetyl reductase: B1H58_07755, B1H58_14290; meso-butanediol dehydrogenase / (S,S)-butanediol dehydrogenase / diacetyl reductase: B1H58_11760.
* L-Valine <=> 3-Methyl-2-oxobutanoic acid. L-Valine + Pyruvate <=> 3-Methyl-2-oxobutanoic acid + L-Alanine (R01215, EC 2.6.1.66). Catalysed by valine--pyruvate aminotransferase: B1H58_07475; alanine-synthesizing transaminase: B1H58_13640.
* 2-Oxoglutarate <=> Succinyl-CoA. 2-Oxoglutarate + CoA + NAD+ <=> Succinyl-CoA + CO2 + NADH + H+ (R08549, EC 1.2.1.105). Catalysed by 2-oxoglutarate dehydrogenase E1 component: B1H58_01090; dihydrolipoyl dehydrogenase: B1H58_03375; 2-oxoglutarate dehydrogenase E2 component (dihydrolipoamide succinyltransferase): B1H58_01085.
* L-Glutamate <=> 2-Oxoglutarate. 2 L-Glutamate + NADP+ <=> L-Glutamine + 2-Oxoglutarate + NADPH + H+ (R00114, EC 1.4.1.13). Catalysed by glutamate synthase (NADPH) large chain: B1H58_05205; glutamate synthase (NADPH) small chain: B1H58_05210.
* L-Glutamate <=> L-Glutamyl 5-phosphate. ATP + L-Glutamate <=> ADP + L-Glutamyl 5-phosphate (R00239, EC 2.7.2.11). Catalysed by glutamate 5-kinase: B1H58_02615.
* L-Glutamate <=> N-Acetyl-L-glutamate. Acetyl-CoA + L-Glutamate <=> CoA + N-Acetyl-L-glutamate (R00259, EC 2.3.1.1). Catalysed by amino-acid N-acetyltransferase: B1H58_11355.
* N-Acetyl-L-glutamate <=> N-Acetyl-L-glutamate 5-phosphate. ATP + N-Acetyl-L-glutamate <=> ADP + N-Acetyl-L-glutamate 5-phosphate (R02649, EC 2.7.2.8). Catalysed by acetylglutamate kinase: B1H58_08340.
* L-Glutamate + L-Aspartate 4-semialdehyde <=> 2-Oxoglutarate + L-2,4-Diaminobutanoate (R06977, EC 2.6.1.76). Catalysed by diaminobutyrate-2-oxoglutarate transaminase: B1H58_02420.
* Links L-2,4-Diaminobutanoate and 1,3-Diaminopropane. L-2,4-Diaminobutanoate <=> 1,3-Diaminopropane + CO2 (R07650, EC 4.1.1.86). Catalysed by L-2,4-diaminobutyrate decarboxylase: B1H58_02415, B1H58_16090.
* Uroporphyrinogen I <=> Coproporphyrinogen I. Uroporphyrinogen I <=> Coproporphyrinogen I + 4 CO2 (R04972, EC 4.1.1.37). Catalysed by uroporphyrinogen decarboxylase: B1H58_09055.
* Heme <=> Heme O. Heme + H2O + trans,trans-Farnesyl diphosphate <=> Heme O + Diphosphate (R07411, EC 2.5.1.141). Catalysed by heme o synthase: B1H58_01905.
* 3-Phospho-D-glycerate <=> 3-Phospho-D-glyceroyl phosphate. ATP + 3-Phospho-D-glycerate <=> ADP + 3-Phospho-D-glyceroyl phosphate (R01512, EC 2.7.2.3). Catalysed by phosphoglycerate kinase: B1H58_10990.
* 3-Phospho-D-glycerate <=> 3-Phosphonooxypyruvate. 3-Phospho-D-glycerate + NAD+ <=> 3-Phosphonooxypyruvate + NADH + H+ (R01513, EC 1.1.1.95). Catalysed by D-3-phosphoglycerate dehydrogenase / 2-oxoglutarate reductase: B1H58_03305, B1H58_11025.
* L-Serine <=> Pyruvate. L-Serine <=> Pyruvate + Ammonia (R00220, EC 4.3.1.17, 4.3.1.19). Catalysed by L-serine dehydratase: B1H58_16380; threonine dehydratase: B1H58_08470.
* L-Serine <=> O-Phospho-L-serine. O-Phospho-L-serine + H2O <=> L-Serine + Orthophosphate (R00582, EC 3.1.3.3). Catalysed by phosphoserine phosphatase: B1H58_03915.
* O-Phospho-L-serine <=> 3-Phosphonooxypyruvate. O-Phospho-L-serine + 2-Oxoglutarate <=> 3-Phosphonooxypyruvate + L-Glutamate (R04173, EC 2.6.1.52). Catalysed by phosphoserine aminotransferase: B1H58_00205, B1H58_18655.
* L-Cystathionine <=> L-Homocysteine. L-Cystathionine + H2O <=> L-Homocysteine + Ammonia + Pyruvate (R01286, EC 4.4.1.13). Catalysed by cysteine-S-conjugate beta-lyase: B1H58_10575; cysteine-S-conjugate beta-lyase: B1H58_15950.
* L-Homocysteine <=> L-Methionine. 5-Methyltetrahydrofolate + L-Homocysteine <=> Tetrahydrofolate + L-Methionine (R00946, EC 2.1.1.13). Catalysed by 5-methyltetrahydrofolate--homocysteine methyltransferase: B1H58_09120.
* 2-(2'-Methylthio)ethylmalic acid <=> 3-(2'-Methylthio)ethylmalic acid (R08620, EC 4.2.1.170). Catalysed by 3-isopropylmalate/(R)-2-methylmalate dehydratase large subunit: B1H58_03600.
* 2-Oxo-5-methylthiopentanoic acid <=> Homomethionine. 2-Oxo-5-methylthiopentanoic acid + L-Amino acid <=> Homomethionine + 2-Oxo acid (R08622, EC 2.6.1.-). Catalysed by branched-chain amino acid aminotransferase: B1H58_08460.
* L-Homocysteine <=> L-Methionine. 5-Methyltetrahydropteroyltri-L-glutamate + L-Homocysteine <=> Tetrahydropteroyltri-L-glutamate + L-Methionine (R04405, EC 2.1.1.14). Catalysed by 5-methyltetrahydropteroyltriglutamate--homocysteine methyltransferase: B1H58_08750.
* L-Homocysteine <=> L-Methionine. S-Methyl-L-methionine + L-Homocysteine <=> 2 L-Methionine (R11063, EC 2.1.1.10). Catalysed by homocysteine S-methyltransferase: B1H58_12045.
* D-Glycerate <=> 2-Phospho-D-glycerate. D-Glycerate + ATP <=> 2-Phospho-D-glycerate + ADP (R08572, EC 2.7.1.165). Catalysed by glycerate 2-kinase: B1H58_11480.
* 2-Phospho-D-glycerate <=> Phosphoenolpyruvate. 2-Phospho-D-glycerate <=> Phosphoenolpyruvate + H2O (R00658, EC 4.2.1.11). Catalysed by enolase 1/2/3: B1H58_11510.
* 2-Phospho-D-glycerate <=> 3-Phospho-D-glycerate (R01518, EC 5.4.2.11). Catalysed by 2,3-bisphosphoglycerate-dependent phosphoglycerate mutase: gpmA (B1H58_00940); 2,3-bisphosphoglycerate-dependent phosphoglycerate mutase: B1H58_03860.
* Ammonia <=> L-Glutamine. L-Glutamine + H2O <=> L-Glutamate + Ammonia (R00256, EC 3.5.1.2, 6.3.5.5). Catalysed by glutaminase: B1H58_17735; carbamoyl-phosphate synthase large subunit: carB; carbamoyl-phosphate synthase small subunit: B1H58_03725.
* L-Proline <=> (S)-1-Pyrroline-5-carboxylate. L-Proline + NAD+ <=> (S)-1-Pyrroline-5-carboxylate + NADH + H+ (R01248, EC 1.5.1.2). Catalysed by pyrroline-5-carboxylate reductase: B1H58_02120.
* L-Proline <=> (S)-1-Pyrroline-5-carboxylate. L-Proline + NADP+ <=> (S)-1-Pyrroline-5-carboxylate + NADPH + H+ (R01251, EC 1.5.1.2). Catalysed by pyrroline-5-carboxylate reductase: B1H58_02120.
* L-Proline <=> (S)-1-Pyrroline-5-carboxylate. L-Proline + Quinone <=> (S)-1-Pyrroline-5-carboxylate + Hydroquinone (R01253, EC 1.5.5.2). Catalysed by RHH-type transcriptional regulator, proline utilization regulon repressor / proline dehydrogenase / delta 1-pyrroline-5-carboxylate dehydrogenase: putA (B1H58_15760).
* ATP + Glycerol <=> ADP + sn-Glycerol 3-phosphate (R00847, EC 2.7.1.30). Catalysed by glycerol kinase: B1H58_08245, B1H58_14315.
* Links Glycerol and Glycerone. Glycerol + NAD+ <=> Glycerone + NADH + H+ (R01034, EC 1.1.1.6). Catalysed by glycerol dehydrogenase: B1H58_15990.
* Phosphatidate <=> CDP-diacylglycerol. CDP-diacylglycerol + H2O <=> CMP + Phosphatidate (R01797, EC 3.6.1.26). Catalysed by CDP-diacylglycerol pyrophosphatase: B1H58_08210.
* CDP-diacylglycerol <=> Phosphatidylserine. CDP-diacylglycerol + L-Serine <=> CMP + Phosphatidylserine (R01800, EC 2.7.8.8). Catalysed by CDP-diacylglycerol---serine O-phosphatidyltransferase: pssA (B1H58_11855).
* Phosphatidylserine <=> Phosphatidylethanolamine. Phosphatidylserine <=> Phosphatidylethanolamine + CO2 (R02055, EC 4.1.1.65). Catalysed by phosphatidylserine decarboxylase: B1H58_09870.
* Phosphatidate <=> CDP-diacylglycerol. CTP + Phosphatidate <=> Diphosphate + CDP-diacylglycerol (R01799, EC 2.7.7.41). Catalysed by phosphatidate cytidylyltransferase: B1H58_03045.
* Phosphatidate <=> 1-Acyl-sn-glycerol 3-phosphate. Phosphatidate + CoA <=> 1-Acyl-sn-glycerol 3-phosphate + Acyl-CoA (R02241, EC 2.3.1.51). Catalysed by 1-acyl-sn-glycerol-3-phosphate acyltransferase: B1H58_10550.
* 1,2-Diacyl-sn-glycerol <=> Phosphatidate. ATP + 1,2-Diacyl-sn-glycerol <=> ADP + Phosphatidate (R02240, EC 2.7.1.107). Catalysed by diacylglycerol kinase (ATP): B1H58_09255.
* Phosphatidylcholine <=> (9Z,12Z,15Z)-Octadecatrienoic acid. Phosphatidylcholine + H2O <=> 1-Acyl-sn-glycero-3-phosphocholine + (9Z,12Z,15Z)-Octadecatrienoic acid (R07859, EC 3.1.1.4). Catalysed by phospholipase A1/A2: B1H58_08700.
* Phosphatidylcholine <=> (9Z,12Z,15Z)-Octadecatrienoic acid. Phosphatidylcholine + H2O <=> 2-Acyl-sn-glycero-3-phosphocholine + (9Z,12Z,15Z)-Octadecatrienoic acid (R07860, EC 3.1.1.32). Catalysed by phospholipase A1/A2: B1H58_08700.
* ADP <=> ATP. ATP + NDP <=> ADP + Nucleoside triphosphate (R00331, EC 2.7.4.6). Catalysed by nucleoside-diphosphate kinase: B1H58_12500.
